iOpol_ita (iAMB-RWTH-Aachen/Opol-GSMM), a genome-scale metabolic model of an organism or community that the file does not name: subsystems with one or two reactions
The model file names no subsystems; reactions are grouped by the subsystem or pathway that their identifiers have in BiGG, VMH, KEGG or MetaCyc, so a group may be only a fragment of its pathway.

Polyphosphate Metabolism
- 20 oligophosphate (5-P) ⇌ polyphosphate (100-P) + 20 H2O in the vacuole. Endopolyhosphatase (EC 3.6.1.10), encoded by OGAPODRAFT_17427. NOTES: PAS_chr1-4_0017
- oligophosphate (5-P) + 4 H2O → 5 Phosphate in the vacuole. Exopolyphosphatase, encoded by OGAPODRAFT_74884. NOTES: PAS_chr2-1_0101

Glycosylation pathway
- GDP-D-mannose + (Man)1 (Ser/Thr)1 → GDP + (Man)2 (Ser/Thr)1 in the Golgi apparatus. O-linked mannosyl transferase (EC 2.4.1.-), encoded by OGAPODRAFT_17349 or OGAPODRAFT_17001 or OGAPODRAFT_86070 or OGAPODRAFT_17001 or OGAPODRAFT_81878 or OGAPODRAFT_81878. NOTES: PAS_chr2-1_0256 or PAS_chr2-1_0212 or PAS_chr4_0777 or PAS_chr1-1_0286 or PAS_chr1-3_0138 or PAS_chr3_0215
- GDP-D-mannose + (Man)2 (Ser/Thr)1 → GDP + (Man)3 (Ser/Thr)1 in the Golgi apparatus. O-linked mannosyl transferase (EC 2.4.1.-), encoded by OGAPODRAFT_17349 or OGAPODRAFT_17001 or OGAPODRAFT_86070 or OGAPODRAFT_17001 or OGAPODRAFT_81878 or OGAPODRAFT_81878. NOTES: PAS_chr2-1_0256 or PAS_chr2-1_0212 or PAS_chr4_0777 or PAS_chr1-1_0286 or PAS_chr1-3_0138 or PAS_chr3_0215

Other
- H+ + Bicarbonate ⇌ H2O + CO2 in the mitochondrion. Carbonate dehydratase (EC 4.2.1.1), encoded by OGAPODRAFT_42796. NOTES: PAS_chr4_0578

Propanoate Metabolism
- NAD+ + 2-Hydroxybutyrate ⇌ H+ + NADH + 2-Oxobutanoate in the cytosol. 2-Hydroxybutyrate:NAD+ oxidoreductase (EC 1.1.1.27), no gene assigned.

Galactose Metabolism
- H2O + D-Gal-alpha-1->6D-Glucose → D-Glucose + D-Galactose in the cytosol. alpha-D-glucoside glucohydrase (EC 3.2.1.20), no gene assigned.
- H2O + Galactosylglycerol ⇌ Glycerol + D-Galactose in the cytosol. Galactosylglycerol galactohydrolase (EC 3.2.1.22), no gene assigned.

Fructose and Mannose Metabolism
- ATP + D-Fructose 1-phosphate → ADP + H+ + D-Fructose 1,6-bisphosphate in the cytosol. fructose-1-phosphate kinase (EC 2.7.1.56), no gene assigned.

N-Glycan Metabolism
- GDP-D-mannose + beta-D-Mannosyldiacetylchitobiosyldiphosphodolichol → GDP + alpha-D-mannosyl-beta-D-mannosyl-diacetylchitobiosyldiphosphodolichol + H+ in the Golgi apparatus. Glycolipid 1,6-alpha-D-mannosyltransferase, Golgi apparatus (EC 2.4.1.131), encoded by OGAPODRAFT_75699 or OGAPODRAFT_15812 or OGAPODRAFT_97171 or OGAPODRAFT_15752. NOTES: PAS_chr3_1162 or PAS_chr2-2_0201 or PAS_chr1-4_0050 or PAS_chr2-2_0105
- GDP-D-mannose + alpha-D-mannosyl-beta-D-mannosyl-diacetylchitobiosyldiphosphodolichol → GDP + H+ + (alpha-D-mannosyl)2-beta-D-mannosyl-diacetylchitobiosyldiphosphodolichol in the Golgi apparatus. Glycolipid 1,3-alpha-D-mannosyltransferase, Golgi apparatus (EC 2.4.1.131), encoded by OGAPODRAFT_75699 or OGAPODRAFT_15812 or OGAPODRAFT_97171 or OGAPODRAFT_15752. NOTES: PAS_chr3_1162 or PAS_chr2-2_0201 or PAS_chr1-4_0050 or PAS_chr2-2_0105

Amino sugar and nucleotide sugar Metabolism
- H2O + D-Glucosamine 6-phosphate → Ammonium + D-Fructose 6-phosphate in the cytosol. glucosamine-6-phosphate deaminase (EC 3.5.99.6), encoded by OGAPODRAFT_84591. NOTES: PAS_chr2-1_0626

Pyruvate Metabolism
- Dihydroxyacetone phosphate → Phosphate + Methylglyoxal in the cytosol. methylglyoxal synthase (EC 4.2.3.3), no gene assigned.

Pantothenate and COA Biosynthesis
- H+ + ATP + Pantetheine 4'-phosphate → Dephospho-CoA + Diphosphate in the mitochondrion. panthetheine-phosphate adenylyltransferase (EC 2.7.7.3), no gene assigned.

Sugar alcohol and other sugar Metabolism
- NAD+ + Xylitol → H+ + NADH + D-Xylulose in the cytosol. xylitol dehydrogenase (D-xyulose-forming) (EC 1.1.1.9), no gene assigned.

Pentose and glucuronate interconversions
- H+ + NADPH + L-Arabinose ⇌ NADP + L-Arabinitol in the cytosol. arabinose reductase (EC 1.1.1.21), encoded by OGAPODRAFT_15259. NOTES: fgenesh1_kg.1_#_232_#_isotig00929
- H+ + NADH + D-Xylulose → NAD+ + D-Arabitol in the cytosol. D-arabinitol dehydrogenase (D-xyulose-forming) (EC 1.1.1.11), encoded by OGAPODRAFT_94637. NOTES: PAS_chr2-1_0775

GlycolysisGluconeogenesis
- ATP + D-Glucose → ADP + H+ + beta-D-glucose 6-phosphate in the cytosol. Glucokinase (EC 2.7.1.2), encoded by OGAPODRAFT_99403. NOTES: PAS_chr4_0624

Butanoate metabolism
- H2O + CO2 ⇌ H+ + Bicarbonate in the cytosol. HCO3 equilibration reaction (EC 4.2.1.1), no gene assigned.
- NAD+ + BDOH ⇌ H+ + NADH + (R)-Acetoin in the cytosol. (R,R)-butanediol dehydrogenase (EC 1.1.1.4), encoded by OGAPODRAFT_23093. NOTES: PAS_chr1-1_0490

--
- H2O + CO2 ⇌ H+ + Bicarbonate in the nucleus. HCO3 equilibrium reaction, nuclear (EC 4.2.1.1), no gene assigned.

C5-Branched dibasic acid metabolism
- ATP + CoA + Itaconate ⇌ Phosphate + ADP + Itaconyl-CoA in the mitochondrion. Itaconate--CoA ligase (ADP-forming), mitochondrial (EC 6.2.1.5), encoded by OGAPODRAFT_17475 and OGAPODRAFT_52668. NOTES: PAS_chr2-2_0407 and PAS_chr3_0831

Purine metabolism
- ATP + IDP ⇌ ADP + ITP in the cytosol. nucleoside-diphosphate kinase (ATP:IDP) (EC 2.7.4.6), encoded by OGAPODRAFT_16755. NOTES: PAS_chr2-2_0059
- ATP + AMP ⇌ 2 ADP in the mitochondrion. adenylate kinase, mitochondrial (EC 2.7.4.3), encoded by OGAPODRAFT_6139. NOTES: PAS_chr2-1_0111

Proline Metabolism
- H2O + NADP + L-Glutamate 5-semialdehyde → 2 H+ + L-Glutamate + NADPH in the mitochondrion. D1-pyrroline-5-carboxylate dehydrogenase, mitochondrial (EC 1.5.1.12), encoded by OGAPODRAFT_101511. NOTES: PAS_chr2-2_0496

Cofactor and Prosthetic Group Metabolism
- H2O2 + Reduced thioredoxin → 2 H2O + Oxidized thioredoxin in the cytosol. hydrogen peroxide reductase (thioredoxin) (EC 1.11.1.15, 1.11.1.16), encoded by OGAPODRAFT_16862 or OGAPODRAFT_15714. NOTES: PAS_chr2-2_0220 or PAS_chr4_0284

Xylose Metabolism
- H+ + NADPH + D-Xylose → NADP + Xylitol in the cytosol. xylose reductase (EC 1.1.1.21), encoded by OGAPODRAFT_15536 or OGAPODRAFT_15624. NOTES: PAS_chr2-1_0573 or PAS_chr3_0744

Terpenoid backbone biosynthesis
- Isopentenyl diphosphate + Geranylgeranyl diphosphate → Diphosphate + All trans Pentaprenyl diphosphate in the cytosol. geranylgeranyltranstransferase (EC 2.5.1.81), no gene assigned.

Phospholipid Biosynthesis
- ATP + 1D-myo-Inositol 1,3,4,5,6-pentakisphosphate → ADP + H+ + myo-Inositol hexakisphosphate in the nucleus. inositol-1,3,4,5,6-pentakisphosphate 2-kinase, nuclear (EC 2.7.1.158), no gene assigned. NOTES: PAS_chr3_0630

Transport of unknown mechanism
- 4-Aminobenzoate [cytosol] ⇌ 4-Aminobenzoate [extracellular space]. 4-Aminobenzoate mitochondrial transport via diffusion, no gene assigned.

Taurine and hypotaurine metabolism
- Oxygen + L-Cysteine → H+ + 3-Sulfino-L-alanine in the cytosol. cysteine oxidase (EC 1.13.11.20), encoded by OGAPODRAFT_83179. NOTES: PAS_chr2-2_0322
- H+ + 3-Sulfino-L-alanine → CO2 + Hypotaurine in the cytosol. 3-Sulfino-L-alanine carboxy-lyase (EC 4.1.1.29), encoded by OGAPODRAFT_16095 or OGAPODRAFT_102625. NOTES: PAS_chr3_0965 or PAS_chr2-1_0343

Propanoate metabolism
- ATP + CoA + Acetoacetate ⇌ Diphosphate + Acetoacetyl-CoA + AMP in the mitochondrion. Acetoacetyl-CoA:acetate CoA-transferase (EC 6.2.1.16), no gene assigned.
- NAD+ + CoA + (S)-Methylmalonate semialdehyde → NADH + CO2 + Propanoyl-CoA in the mitochondrion. (S)-Methylmalonate semialdehyde:NAD+ oxidoreductase (CoA-propanoylating) (EC 1.2.1.27), encoded by OGAPODRAFT_16764. NOTES: PAS_chr4_0470

TCA cycle
- Citrate ⇌ Isocitrate in the peroxisome. aconitase (EC 4.2.1.3), no gene assigned.
- ATP + Pyruvate + Bicarbonate → ADP + H+ + Phosphate + Oxaloacetate in the cytosol. pyruvate carboxylase (EC 6.4.1.1), encoded by OGAPODRAFT_87688. NOTES: PAS_chr2-2_0024

Vitamins & Cofactor Biosynthesis
- H2O + acyl carrier protein → H+ + Pantetheine 4'-phosphate + Apo-[acyl-carrier-protein] in the cytosol. [acyl-carrier-protein] phosphodiesterase (EC 3.1.4.14), no gene assigned.

Aminosugar metabolism
- H2O + Chitin (monomer) → N-Acetyl-D-glucosamine in the cytosol. chitinase (EC 3.2.1.14), encoded by OGAPODRAFT_77322. NOTES: PAS_chr3_0107

D-Alanine metabolism
- D-Alanine [cytosol] ⇌ D-Alanine [peroxisome]. D-Alanine transport to perixosome, no gene assigned.

Glyoxylate and dicarboxylate metabolism
- 4-Hydroxy-2-oxoglutarate → Pyruvate + Glyoxylate in the cytosol. 2-dehydro-3-deoxy-phosphogluconate aldolase (EC 4.1.3.16), no gene assigned.

Fatty acid elongation
- H+ + NADPH + (9Z,12Z,15Z)-Octadecatrienoyl-CoA + Oxygen → 2 H2O + NADP + stearidonyl-CoA in the cytosol. Octadecatrienoyl-CoA desaturase (n-C18:2CoA -> n-C18:3CoA) (EC 1.14.19.-), encoded by OGAPODRAFT_16505 or OGAPODRAFT_100017. NOTES: PAS_chr4_0052 or PAS_chr4_0743

Folate biosynthesis
- 4-Aminobenzoate + 2-Amino-4-hydroxy-6-hydroxymethyl-7,8-dihydropteridine → H2O + Dihydropteroate in the cytosol. dihydropteroate synthase (EC 2.5.1.15), encoded by OGAPODRAFT_38767. NOTES: PAS_chr2-2_0302

Valine, leucine and isoleucine degradation
- H2O + 2-Methylbut-2-enoyl-CoA → (2S,3S)-3-Hydroxy-2-methylbutanoyl-CoA in the mitochondrion. 2-Methylprop-2-enoyl-CoA (2-Methylbut-2-enoyl-CoA) (EC 4.2.1.17), no gene assigned.

Inorganic Ion Transport and Metabolism
- 4 H+ + Oxygen + 4 Fe2+ → 2 H2O + 4 Fe3+ in the cytosol. L-ascorbate:oxygen oxidoreductase (EC 1.16.3.1), encoded by OGAPODRAFT_16072 or OGAPODRAFT_16072. NOTES: PAS_chr2-1_0787 or Q9C1Z1_PICPA

Respiratory chain
- H+ + NADP + 2 Reduced ferredoxin ⇌ NADPH + 2 Oxidized ferredoxin in the cytosol. frdo (EC 1.18.1.2), encoded by OGAPODRAFT_6292. NOTES: PAS_chr3_0058

EICOSANOID METABOLISM
- H2O + Leukotriene A4 → Leukotriene B4 in the cytosol. Leukotriene A-4 hydrolase (EC 3.3.2.6), encoded by OGAPODRAFT_81446. NOTES: PAS_chr2-1_0487

Inositol Metabolism
- CoA + NAD+ + 3-Oxopropanoate → CO2 + NADH + Acetyl-CoA in the cytosol. methylmalonate-semialdehyde dehydrogenase (malonic semialdehyde) (EC 1.2.1.18), no gene assigned.

Biomass and maintenance functions
- ATP + H2O → ADP + H+ + Phosphate in the cytosol. ATPase (EC 3.6.1.15, 3.6.1.3, 3.6.1.5), encoded by OGAPODRAFT_99236 or OGAPODRAFT_15832 or OGAPODRAFT_88121 or OGAPODRAFT_16127 or OGAPODRAFT_16979 or OGAPODRAFT_16732 or OGAPODRAFT_88384 or OGAPODRAFT_16553 or OGAPODRAFT_15369 or OGAPODRAFT_101659 or OGAPODRAFT_75314 or OGAPODRAFT_15144 or OGAPODRAFT_17125 or OGAPODRAFT_15944 or OGAPODRAFT_102407 or OGAPODRAFT_99236 or OGAPODRAFT_17393 or OGAPODRAFT_90750 or OGAPODRAFT_16518 or OGAPODRAFT_101226 or OGAPODRAFT_16482 or (OGAPODRAFT_97405 and OGAPODRAFT_81366 and OGAPODRAFT_81545 and OGAPODRAFT_90434 and OGAPODRAFT_16968) or (OGAPODRAFT_16537 and OGAPODRAFT_15472). NOTES: PAS_chr3_0342 or PAS_chr1-3_0195 or PAS_chr1-1_0002 or PAS_chr1-1_0054 or PAS_chr1-1_0079 or PAS_chr1-1_0114 or PAS_chr1-1_0117 or PAS_chr1-1_0299 or PAS_chr1-1_0428 or PAS_chr1-4_0233 or PAS_chr1-4_0519 or PAS_chr2-1_0011 or PAS_chr2-1_0807 or PAS_chr2-1_0057 or PAS_chr2-1_0813 or PAS_chr2-1_0710 or PAS_chr2-1_0756 or PAS_chr3_0342 or PAS_chr3_0731 or PAS_chr3_0881 or PAS_chr3_0918 or PAS_chr3_1006 or PAS_chr3_1091 or PAS_chr4_0736 and PAS_chr4_0731 and PAS_chr4_0226 and PAS_chr4_0300 and PAS_chr4_0387 or PAS_chr4_0419 and PAS_chr4_0732
ECNumbers:3.6.-
- ATP + H2O → ADP + H+ + Phosphate in the cytosol. ATP maintenance requirement (EC 3.6.1.15, 3.6.1.3, 3.6.1.5), no gene assigned.

CoA Biosynthesis
- ATP + L-Cysteine + D-4'-Phosphopantothenate → H+ + Diphosphate + AMP + N-((R)-4-Phosphopantothenoyl)-L-cysteine in the cytosol. phosphopantothenate-cysteine ligase (EC 6.3.2.5), encoded by OGAPODRAFT_81537. NOTES: PAS_chr2-2_0204

Amino Acid Metabolism
- NAD+ + H2O + L-Glutamate 5-semialdehyde ⇌ 2 H+ + NADH + L-Glutamate in the mitochondrion. puta3 (EC 1.5.1.12), encoded by OGAPODRAFT_16764 or OGAPODRAFT_17164. NOTES: PAS_chr2-1_0853 or PAS_chr4_0254

beta-Alanine metabolism
- H2O + Oxygen + Spermidine → 4-Aminobutanal + H2O2 + 1,3-Diaminopropane in the cytosol. Spermidine:(acceptor) oxidoreductase (EC 1.5.99.6), no gene assigned.

ROS Detoxification
- 2 H+ + 2 Superoxide anion → Oxygen + H2O2 in the cytosol. superoxide dismutase (EC 1.15.1.1), encoded by OGAPODRAFT_15662 or OGAPODRAFT_93067. NOTES: PAS_chr4_0786 or PAS_chr1-1_0275
- 2 H+ + 2 Superoxide anion → Oxygen + H2O2 in the mitochondrion. superoxide dismutase (EC 1.15.1.1), encoded by OGAPODRAFT_40331 or OGAPODRAFT_15457 or OGAPODRAFT_15664 or OGAPODRAFT_93067. NOTES: PAS_chr2-1_0230 or PAS_chr1-4_0071 or PAS_chr4_0788 or PAS_chr1-1_0275

Transport, Glycosomal
- Succinate [peroxisome] ⇌ Succinate [cytosol]. succinate transporter, peroxisome, no gene assigned.

Fatty acid oxidation, peroxisome
- 5 CoA + (9Z,12Z,15Z)-Octadecatrienoyl-CoA + 5 H2O + 2 Oxygen + 5 NAD+ → 5 H+ + 2 H2O2 + 5 Acetyl-CoA + 5 NADH + Octanoyl-CoA in the peroxisome. linolenoyl-CoA beta-oxidation (EC 1.14.19.1), no gene assigned.

NO3 transport
- Nitrate [extracellular space] → Nitrate [cytosol]. Nitrate permease, no gene assigned.

Aminosugars metabolism
- Acetyl-CoA + D-Glucosamine 6-phosphate ⇌ H+ + CoA + N-Acetyl-D-glucosamine 6-phosphate in the cytosol. N-acetylglucosamine-6-phosphate synthase (EC 2.3.1.4), encoded by OGAPODRAFT_91830. NOTES: PAS_chr4_0060
- N-Acetyl-D-glucosamine 6-phosphate ⇌ N-Acetyl-D-glucosamine 1-phosphate in the cytosol. phosphoacetylglucosamine mutase (EC 5.4.2.3), encoded by OGAPODRAFT_75900. NOTES: PAS_chr1-1_0067

IMP Biosynthesis
- CO2 + 5-amino-1-(5-phospho-D-ribosyl)imidazole ⇌ H+ + 5-amino-1-(5-phospho-D-ribosyl)imidazole-4-carboxylate in the cytosol. phosphoribosylaminoimidazole carboxylase (EC 4.1.1.21), encoded by OGAPODRAFT_16332. NOTES: PAS_chr3_0085

Biotin metabolism
- ATP + H+ + Biotin → Diphosphate + Biotinyl-5'-AMP in the cytosol. biotin-[acetyl-CoA-carboxylase] ligase (EC 6.2.1.11, 6.3.4.9, 6.3.4.10, 6.3.4.11), encoded by OGAPODRAFT_15371. NOTES: PAS_chr3_0569

Steroid biosynthesis
- NADPH + H+ + Ergosta-5,7,22,24,(28)-tetraen-3beta-ol → NADP + Ergosterol in the endoplasmic reticulum. C-s24 sterol reductase, endoplamic reticular (EC 1.3.1.71), encoded by OGAPODRAFT_16153 or OGAPODRAFT_15555. NOTES: PAS_chr4_0063 or PAS_chr4_0737

Carnitine shuttle
- Acetyl-CoA + Carnitine ⇌ CoA + O-Acetylcarnitine in the cytosol. carnitine O-acetyltransferase (EC 2.3.1.7), encoded by OGAPODRAFT_75355 or OGAPODRAFT_16745. NOTES: PAS_chr1-4_0074 or PAS_chr3_0761

Methane metabolism
- NAD+ + Formate → CO2 + NADH in the cytosol. formate dehydrogenase (EC 1.2.1.2), encoded by OGAPODRAFT_80896 or OGAPODRAFT_16510. NOTES: PAS_chr3_0932 or PAS_chr4_0593

Galactose metabolism
- H+ + UTP + alpha-D-Glucose 1-phosphate ⇌ Diphosphate + UDP-glucose in the cytosol. UTP-glucose-1-phosphate uridylyltransferase (EC 2.7.7.9), encoded by OGAPODRAFT_17354. NOTES: PAS_chr1-3_0122

Purine synthesis
- 10-Formyltetrahydrofolate + N1-(5-Phospho-D-ribosyl)glycinamide → H+ + Tetrahydrofolate + N2-Formyl-N1-(5-phospho-D-ribosyl)glycinamide in the cytosol. phosphoribosylglycinamide formyltransferase, irreversible (EC 2.1.2.2), encoded by OGAPODRAFT_16943. NOTES: PAS_chr2-1_0121
- ATP + L-Aspartate + 5-amino-1-(5-phospho-D-ribosyl)imidazole-4-carboxylate ⇌ ADP + 2 H+ + Phosphate + (S)-2-[5-Amino-1-(5-phospho-D-ribosyl)imidazole-4-carboxamido]succinate in the cytosol. phosphoribosylaminoimidazolesuccinocarboxamide synthase (EC 6.3.2.6), encoded by OGAPODRAFT_17022. NOTES: PAS_chr1-4_0450

Glyoxylate Metabolism
- H+ + NADPH + Glyoxylate ⇌ NADP + Glycolate in the cytosol. glycolate oxidase (EC 1.1.1.26), encoded by OGAPODRAFT_16510. NOTES: PAS_chr4_0593

Nicotinate and nicotinamide metabolism
- H+ + 5-Phospho-alpha-D-ribose 1-diphosphate + Nicotinate → Diphosphate + Nicotinate D-ribonucleotide in the cytosol. NAPRTase (EC 2.4.2.11), encoded by OGAPODRAFT_95758. NOTES: PAS_chr2-1_0221

Fatty acid synthesis
- Bicarbonate + ATP + Acetyl-CoA ⇌ H+ + Phosphate + ADP + Malonyl-CoA in the mitochondrion. Acetyl-Coa carboxylase, mitochondrial (EC 6.4.1.2), encoded by OGAPODRAFT_16497. NOTES: PAS_chr1-4_0249

Aromatic Compounds Degradation, Phenylacetyl CoA Catabolom
- H+ + Phenylpyruvate → CO2 + Phenylacetaldehyde in the cytosol. Phenylpyruvate decarboxylase (EC 4.1.1.43), encoded by OGAPODRAFT_99052 or OGAPODRAFT_13455 or OGAPODRAFT_95297. NOTES: PAS_chr3_0188 or PAS_chr3_0095 or PAS_chr4_0314